Path2Models BMID000000142667: Phosphonate and phosphinate metabolism
Organism: Belliella baltica (strain DSM 15883 / CIP 108006 / LMG 21964 / BA134)
2 reactions and 2 genes.
The model assigns no subsystems; reactions are grouped by the KEGG pathway of their KEGG reaction, so a group may be only a fragment of its pathway. Arrows are two-way because the pipeline did not curate directions.

- H2O + hydrogen phosphonatoacetate(2-) <=> H(+) + acetate + phosphate in the intracellular. Phosphonoacetate phosphonohydrolase (EC 3.11.1.2), encoded by Belba_3114.
- kegg_C20440 + H2O <=> alpha-D-ribose 1,5-bisphosphate in the intracellular. alpha-D-Ribose-1,2-cyclic-phosphate-5-phosphate + H2O <=> D-Ribose 1,5-bisphosphate (EC 3.1.4.55), encoded by Belba_3380.

Genes: Belba_3114, Belba_3380